Nitrogen cycle - Myroides odoratus
KEGG pathway moa01310
Organism: Myroides odoratus (Prokaryotes > Bacteria > Bacteroidota > Myroides)
Derived from the reference map by orthology, which does not show that the pathway is active here.
Class: Pathway map

This map is essentially the same as map00910 Nitrogen metabolism, but an emphasis here is how chemical compounds are transformed as a biogeochemical cycle and how different microorganisms are involved in specific transformation processes represented by KEGG module M numbers. They include: nitrogen fixation of converting atmospheric nitrogen to ammonia by diazotrophs, such as Rhizobium and Klebsiella, nitrification or oxidation of ammonia to nitrite and nitrate by denitrifying bacteria, such as Nitrosospira, denitrification or reduction of nitrate ultimately to molecular nitrogen by denitrifying bacteria, such as Pseudomonas, dissimilatory nitrate reduction from nitrate to ammonia by many bacteria including Enterobacteria, and annamox or anaerobic ammonium oxidation for conversion of nitrite and ammonium ion directly to molecular nitrogen by certain Planctomycetota. In the nitrogen cycle, eukaryotes are involved only in the energy-consuming assimilatory nitrate reduction. More details of organism groups responsible for each transformation step can be viewed from Taxonomy mapping.

## Denitrification, nitrate => nitrogen (module M00529, partly present)
1. Nitrate => Nitrite. Reaction R00798. No gene is listed for this step.
2. Nitrite => Nitric oxide. Nitric oxide + H2O + Ferricytochrome c <=> Nitrite + Ferrocytochrome c + H+ (R00783, EC 1.7.2.1). Catalysed by nitrite reductase (NO-forming): nirK (I6I89_13020). Alternatively: Nitric oxide + H2O + Oxidized azurin <=> Nitrite + Reduced azurin + H+ (R00785, EC 1.7.2.1). Catalysed by nitrite reductase (NO-forming): nirK.
3. Nitric oxide => Nitrous oxide. 2 Nitric oxide + 2 Ferrocytochrome c + 2 H+ <=> Nitrous oxide + 2 Ferricytochrome c + H2O (R00294, EC 1.7.2.5). Catalysed by nitric oxide reductase subunit B: I6I89_13055.
4. Nitrous oxide => Nitrogen. Nitrogen + 2 Ferricytochrome c + H2O <=> Nitrous oxide + 2 Ferrocytochrome c + 2 H+ (R02804, EC 1.7.2.4). Catalysed by nitrous-oxide reductase: nosZ (I6I89_08815).
